KBase model GCF_000827005.1: Ascorbate and aldarate metabolism
Organism: Streptomyces albus
4 reactions and 4 genes.
The model file names no subsystems; reactions are grouped by the subsystem or pathway that their identifiers have in BiGG, VMH, KEGG or MetaCyc, so a group may be only a fragment of its pathway.

reaction | equation | compartment | EC | gene rule | PMID
L-gulono-1,4-lactone:oxygen 2-oxidoreductase | O2 + L-Gulonolactone -> H2O2 + L-xylo-Hexulonolactone | cytosol | 1.1.3.8 | SLNWT_RS29065 and SLNWT_RS09470 | -
rxn00449 | L-Ascorbate + H+ <-> L-xylo-Hexulonolactone | cytosol | 1.1.3.8 | SLNWT_RS29065 and SLNWT_RS09470 | -
5-Dehydro-4-deoxy-D-glucarate hydro-lyase (decarboxylating) | H+ + 5-Dehydro-4-deoxy-D-glucarate -> H2O + CO2 + 2,5-Dioxopentanoate | cytosol | 4.2.1.41 | SLNWT_RS17990 | -
L-Arabinonate hydro-lyase | L-Arabinonate -> H2O + 2-Dehydro-3-deoxy-L-pentonate | cytosol | 4.2.1.25 | SLNWT_RS00760 | -

Genes: SLNWT_RS29065, SLNWT_RS09470, SLNWT_RS17990, SLNWT_RS00760